Pathway: Nitrogen cycle - Phyllobacterium meliloti
KEGG pathway pmel01310
Organism: Phyllobacterium meliloti (Prokaryotes > Bacteria > Alphaproteobacteria > Phyllobacterium)
The steps and any description are KEGG's general ones. This genome's genes are matched to them by orthology.
Only part of this genome's gene assignments is listed here.
Class: Pathway map

## Reactions
- Nitrite => Ammonia. Ammonia + 3 NAD+ + 2 H2O <=> Nitrite + 3 NADH + 3 H+ (R00787, EC 1.7.1.4). Catalysed by nitrite reductase [NAD(P)H] large subunit: nirB (LLE53_023885).

## Modules complete in this genome
- Assimilatory nitrate reduction, nitrate => ammonia (M00531)
